One subsystem of model_tgondii_dss (BioSystemsUM/merlinv4_paper), a genome-scale metabolic model of Toxoplasma gondii ME49: 16 reactions and 7 genes.

1. Lactose + H2O <=> alpha-D-Glucose + D-Galactose, EC 3.2.1.23, 3.2.1.108
   H2O + Lactose ⇌ alpha-D-Glucose + D-Galactose  (inside)
   Genes: TGME49_320588

2. alpha-D-Galactosyl-(1->3)-1D-myo-inositol + H2O <=> myo-Inositol + D-Galactose, EC 3.2.1.22
   H2O + alpha-D-Galactosyl-(1->3)-1D-myo-inositol ⇌ myo-Inositol + D-Galactose  (inside)
   Genes: TGME49_254880

3. D-Gal alpha 1->6D-Gal alpha 1->6D-Glucose + H2O <=> D-Galactose + Melibiose, EC 3.2.1.22
   H2O + D-Gal alpha 1->6D-Gal alpha 1->6D-Glucose ⇌ Melibiose + D-Galactose  (inside)
   Genes: TGME49_254880

4. Stachyose + H2O <=> Raffinose + D-Galactose, EC 3.2.1.22
   H2O + Stachyose ⇌ D-Galactose + Raffinose  (inside)
   Genes: TGME49_254880

5. Melibiitol + H2O <=> D-Sorbitol + D-Galactose, EC 3.2.1.22
   H2O + Melibiitol ⇌ D-Sorbitol + D-Galactose  (inside)
   Genes: TGME49_254880

6. Epimelibiose + H2O <=> D-Mannose + D-Galactose, EC 3.2.1.22
   H2O + Epimelibiose ⇌ D-Galactose + D-Mannose  (inside)
   Genes: TGME49_254880

7. D-Galactose + NADPH + H+ <=> Galactitol + NADP+, EC 1.1.1.21
   H+ + NADPH + D-Galactose ⇌ NADP+ + Galactitol  (inside)
   Genes: TGME49_281620

8. D-Galactose + NADH + H+ <=> Galactitol + NAD+, EC 1.1.1.21
   H+ + NADH + D-Galactose ⇌ NAD+ + Galactitol  (inside)
   Genes: TGME49_281620

9. Melibiose + H2O <=> D-Galactose + D-Glucose, EC 3.2.1.22
   H2O + Melibiose ⇌ D-Glucose + D-Galactose  (inside)
   Genes: TGME49_254880

10. 3-beta-D-Galactosyl-sn-glycerol + H2O <=> D-Galactose + Glycerol, EC 3.2.1.22
   3-beta-D-Galactosyl-sn-glycerol + H2O ⇌ D-Galactose + Glycerol  (inside)
   Genes: TGME49_254880

11. Raffinose + H2O <=> D-Galactose + Sucrose, EC 3.2.1.22
   H2O + Raffinose ⇌ Sucrose + D-Galactose  (inside)
   Genes: TGME49_254880

12. ATP + alpha-D-Glucose <=> ADP + alpha-D-Glucose 6-phosphate, EC 2.7.1.2, 2.7.1.1
   alpha-D-Glucose + ATP ⇌ ADP + alpha-D-Glucose 6-phosphate  (inside)
   Genes: TGME49_265450

13. D-Glucose 1-phosphate <=> alpha-D-Glucose 6-phosphate, EC 5.4.2.2, 5.4.2.5
   D-Glucose 1-phosphate ⇌ alpha-D-Glucose 6-phosphate  (inside)
   Genes: GPM2 [TGME49_318580]

14. UTP + D-Glucose 1-phosphate <=> Diphosphate + UDP-glucose, EC 2.7.7.64, 2.7.7.9
   D-Glucose 1-phosphate + UTP ⇌ Diphosphate + UDP-glucose  (inside)
   Genes: TGME49_218200

15. UDP-glucose <=> UDP-alpha-D-galactose, EC 5.1.3.2
   UDP-glucose ⇌ UDP-alpha-D-galactose  (inside)
   Genes: TGME49_225880

16. UTP + alpha-D-Galactose 1-phosphate <=> Diphosphate + UDP-alpha-D-galactose, EC 2.7.7.64, 2.7.7.10
   alpha-D-Galactose 1-phosphate + UTP ⇌ Diphosphate + UDP-alpha-D-galactose  (inside)
   Genes: TGME49_218200

Genes: TGME49_320588, TGME49_218200, GPM2, TGME49_254880, TGME49_265450, TGME49_281620, TGME49_225880

Subsystem: Galactose metabolism